GCA_003269275.1 (dienerlab/2026_strain_course): pyrimidine deoxyribonucleotides de novo biosynthesis II
Organism: an organism or community that the file does not name
33 reactions and 6 genes.

reaction | equation | compartment | EC | gene rule | PMID
NAD+ phosphohydrolase | H2O + NAD -> 2 H+ + AMP + Nicotinamide ribonucleotide | cytosol | 3.6.1.23, 3.6.1.9 | QLTS01000002_1_16 | -
ATP:2'-deoxy-5-hydroxymethylcytidine-5'-diphosphate phosphotransferase | ATP + 2'-Deoxy-5-hydroxymethylcytidine-5'-diphosphate <-> ADP + 2'-Deoxy-5-hydroxymethylcytidine-5'-triphosphate | cytosol | 2.7.4.6 | QLTS01000001_1_569 | -
ATP:UDP phosphotransferase | ATP + UDP <-> ADP + UTP | cytosol | 2.7.4.6 | QLTS01000001_1_569 | -
Uridine triphosphate pyrophosphohydrolase | H2O + UTP -> PPi + 2 H+ + UMP | cytosol | 3.6.1.23, 3.6.1.9 | QLTS01000002_1_16 | -
Anaerobic Uridine desoxribonucleotide-triphosphate reductase | H+ + UTP + Formate -> H2O + CO2 + dUTP | cytosol | 1.1.98.6 | QLTS01000008_1_81 or QLTS01000010_1_30 | -
dUTP nucleotidohydrolase | H2O + dUTP -> PPi + 2 H+ + dUMP | cytosol | 3.6.1.23, 3.6.1.9 | QLTS01000002_1_16 | -
ATP:dUDP phosphotransferase | ATP + dUDP <-> ADP + dUTP | cytosol | 2.7.4.6 | QLTS01000001_1_569 | -
FAD nucleotidohydrolase | H2O + FAD -> 2 H+ + AMP + FMN | cytosol | 3.6.1.23, 3.6.1.9 | QLTS01000002_1_16 | -
UDP-glucose glucophosphohydrolase | H2O + UDP-glucose -> 2 H+ + UMP + Glucose-1-phosphate | cytosol | 3.6.1.23, 3.6.1.9 | QLTS01000002_1_16 | -
ATP:GDP phosphotransferase | ATP + GDP <-> ADP + GTP | cytosol | 2.7.4.6 | QLTS01000001_1_569 | -
ATP:nucleoside-diphosphate phosphotransferase | ATP + NDP <-> ADP + NTP | cytosol | 2.7.4.6 | QLTS01000001_1_569 | -
GTP diphosphohydrolase (diphosphate-forming) | H2O + GTP -> PPi + 2 H+ + GMP | cytosol | 3.6.1.23, 3.6.1.9 | QLTS01000002_1_16 | -
3'-phosphoadenylyl-sulfate sulfohydrolase | H2O + 3-phosphoadenylylsulfate -> 2 H+ + Adenosine 3-5-bisphosphate + Sulfate | cytosol | 3.6.1.23, 3.6.1.9 | QLTS01000002_1_16 | -
ATP:CDP phosphotransferase | ATP + CDP <-> ADP + CTP | cytosol | 2.7.4.6 | QLTS01000001_1_569 | -
Anaerobic Cytosine desoxribonucleotide-triphosphate reductase | H+ + Formate + CTP -> H2O + CO2 + dCTP | cytosol | 1.1.98.6 | QLTS01000008_1_81 or QLTS01000010_1_30 | -
ATP:dCDP phosphotransferase | ATP + dCDP <-> ADP + dCTP | cytosol | 2.7.4.6 | QLTS01000001_1_569 | -
ATP:IDP phosphotransferase | ATP + IDP <-> ADP + ITP | cytosol | 2.7.4.6 | QLTS01000001_1_569 | -
Inosine 5'-triphosphate pyrophosphohydrolase | H2O + ITP -> PPi + 2 H+ + IMP | cytosol | 3.6.1.23, 3.6.1.9 | QLTS01000002_1_16 | -
ATP:dADP phosphotransferase | ATP + dADP <-> ADP + dATP | cytosol | 2.7.4.6 | QLTS01000001_1_569 | -
ATP:dTDP phosphotransferase | ATP + dTDP <-> ADP + TTP | cytosol | 2.7.4.6 | QLTS01000001_1_569 | -
XTP pyrophosphohydrolase | H2O + XTP -> PPi + 2 H+ + XMP | cytosol | 3.6.1.23, 3.6.1.9 | QLTS01000002_1_16 | -
Deamino-NAD+ nucleotidohydrolase | H2O + Deamido-NAD -> 2 H+ + AMP + Nicotinate ribonucleotide | cytosol | 3.6.1.23, 3.6.1.9 | QLTS01000002_1_16 | -
Dephospho-CoA nucleotidohydrolase | H2O + Dephospho-CoA -> 2 H+ + AMP + Phosphopantetheine | cytosol | 3.6.1.23, 3.6.1.9 | QLTS01000002_1_16 | -
ATP:dIDP phosphotransferase | ATP + dIDP <-> ADP + dITP | cytosol | 2.7.4.6 | QLTS01000001_1_569 | -
2'-Deoxyinosine-5'-triphosphate pyrophosphohydrolase | H2O + dITP -> PPi + 2 H+ + dIMP | cytosol | 3.6.1.23, 3.6.1.9 | QLTS01000002_1_16 | -
Dinucleotide nucleotidohydrolase | H2O + Dinucleotide -> 2 Mononucleotide | cytosol | 3.6.1.23, 3.6.1.9 | QLTS01000002_1_16 | -
ATP:deoxynucleoside-phosphate phosphotransferase | ATP + Deoxynucleoside phosphate <-> ADP + Deoxynucleoside diphosphate | cytosol | 2.7.4.25, 2.7.4.14, 2.7.4.13 | QLTS01000001_1_112 | -
inosine triphosphate pyrophosphatase | H2O + 6-Thioinosine-5'-triphosphate -> PPi + H+ + 6-Thioinosine 5'-monophosphate | cytosol | 3.6.1.23, 3.6.1.9 | QLTS01000002_1_16 | -
Anaerobic Adenosine desoxribonucleotide-triphosphate reductase | H+ + ATP + Formate -> H2O + CO2 + dATP | cytosol | 1.1.98.6 | QLTS01000008_1_81 or QLTS01000010_1_30 | -
Anaerobic Guanine desoxribonucleotide-triphosphate reductase | H+ + GTP + Formate -> H2O + CO2 + dGTP | cytosol | 1.1.98.6 | QLTS01000008_1_81 or QLTS01000010_1_30 | -
2'-Deoxyguanosine 5'-triphosphate diphosphohydrolase | H2O + dGTP -> PPi + 2 H+ + dGMP | cytosol | 3.6.1.23, 3.6.1.9 | QLTS01000002_1_16 | -
ATP:(d)GMP phosphotransferase | H+ + ATP + dGMP <-> ADP + dGDP | cytosol | 2.7.4.8 | QLTS01000001_1_168 | -
ATP:dGDP phosphotransferase | ATP + dGDP <-> ADP + dGTP | cytosol | 2.7.4.6 | QLTS01000001_1_569 | -

Genes: QLTS01000002_1_16, QLTS01000001_1_569, QLTS01000001_1_168, QLTS01000001_1_112, QLTS01000008_1_81, QLTS01000010_1_30